Transport in an organism or community that the file does not name (part 59 of 110)
Subsystem of modelKMX_EST (edkerk/pcSecYeastSpecies), a genome-scale metabolic model of an organism or community that the file does not name. It holds 21473 reactions and 269 genes.
The model file names no subsystems; reactions are grouped by the subsystem or pathway that their identifiers have in BiGG, VMH, KEGG or MetaCyc, so a group may be only a fragment of its pathway.

9667. r_0294_2_rvs_complex_formation
   KLMA_30357_folding [endoplasmic reticulum membrane] → r 0294 2 rvs complex [cytoplasm]

9668. r_0297_2_fwd_complex_formation
   KLMA_30357_folding [endoplasmic reticulum membrane] → r 0297 2 fwd complex [cytoplasm]

9669. r_0297_2_rvs_complex_formation
   KLMA_30357_folding [endoplasmic reticulum membrane] → r 0297 2 rvs complex [cytoplasm]

9670. r_0298_2_fwd_complex_formation
   KLMA_30357_folding [endoplasmic reticulum membrane] → r 0298 2 fwd complex [cytoplasm]

9671. r_0298_2_rvs_complex_formation
   KLMA_30357_folding [endoplasmic reticulum membrane] → r 0298 2 rvs complex [cytoplasm]

9672. r_0331_2_fwd_complex_formation
   KLMA_30357_folding [endoplasmic reticulum membrane] → r 0331 2 fwd complex [cytoplasm]

9673. r_0331_2_rvs_complex_formation
   KLMA_30357_folding [endoplasmic reticulum membrane] → r 0331 2 rvs complex [cytoplasm]

9674. r_0417_2_fwd_complex_formation
   KLMA_30357_folding [endoplasmic reticulum membrane] → r 0417 2 fwd complex [cytoplasm]

9675. r_0417_2_rvs_complex_formation
   KLMA_30357_folding [endoplasmic reticulum membrane] → r 0417 2 rvs complex [cytoplasm]

9676. r_0419_2_fwd_complex_formation
   KLMA_30357_folding [endoplasmic reticulum membrane] → r 0419 2 fwd complex [cytoplasm]

9677. r_0419_2_rvs_complex_formation
   KLMA_30357_folding [endoplasmic reticulum membrane] → r 0419 2 rvs complex [cytoplasm]

9678. r_0421_2_fwd_complex_formation
   KLMA_30357_folding [endoplasmic reticulum membrane] → r 0421 2 fwd complex [cytoplasm]

9679. r_0421_2_rvs_complex_formation
   KLMA_30357_folding [endoplasmic reticulum membrane] → r 0421 2 rvs complex [cytoplasm]

9680. r_0424_2_complex_formation
   KLMA_30357_folding [endoplasmic reticulum membrane] → r 0424 2 complex [cytoplasm]

9681. r_0425_complex_formation
   KLMA_30357_folding [endoplasmic reticulum membrane] → r 0425 complex [cytoplasm]

9682. r_0688_2_fwd_complex_formation
   KLMA_30357_folding [endoplasmic reticulum membrane] → r 0688 2 fwd complex [cytoplasm]

9683. r_0688_2_rvs_complex_formation
   KLMA_30357_folding [endoplasmic reticulum membrane] → r 0688 2 rvs complex [cytoplasm]

9684. r_0691_2_fwd_complex_formation
   KLMA_30357_folding [endoplasmic reticulum membrane] → r 0691 2 fwd complex [cytoplasm]

9685. r_0691_2_rvs_complex_formation
   KLMA_30357_folding [endoplasmic reticulum membrane] → r 0691 2 rvs complex [cytoplasm]

9686. r_1068_2_fwd_complex_formation
   KLMA_30357_folding [endoplasmic reticulum membrane] → r 1068 2 fwd complex [cytoplasm]

9687. r_1068_2_rvs_complex_formation
   KLMA_30357_folding [endoplasmic reticulum membrane] → r 1068 2 rvs complex [cytoplasm]

9688. r_1081_2_fwd_complex_formation
   KLMA_30357_folding [endoplasmic reticulum membrane] → r 1081 2 fwd complex [cytoplasm]

9689. r_1081_2_rvs_complex_formation
   KLMA_30357_folding [endoplasmic reticulum membrane] → r 1081 2 rvs complex [cytoplasm]

9690. r_1085_2_fwd_complex_formation
   KLMA_30357_folding [endoplasmic reticulum membrane] → r 1085 2 fwd complex [cytoplasm]

9691. r_1085_2_rvs_complex_formation
   KLMA_30357_folding [endoplasmic reticulum membrane] → r 1085 2 rvs complex [cytoplasm]

9692. r_1118_fwd_complex_formation
   KLMA_30357_folding [endoplasmic reticulum membrane] → r 1118 fwd complex [cytoplasm]

9693. r_1118_rvs_complex_formation
   KLMA_30357_folding [endoplasmic reticulum membrane] → r 1118 rvs complex [cytoplasm]

9694. KLMA_30378 Signal peptidase (KLMA_30378_co_translation_TC_sec_SPC_complex)
   H2O [cytoplasm] + KLMA 30378 translocate 3 [cytoplasm] → KLMA_30378 [endoplasmic reticulum] + KLMA_30378_sp [endoplasmic reticulum]

9695. KLMA_30378_OG_EROG_Pmt2p_Pmt5p_Pmt1p_Pmt6p_Pmt4p_Pmt3p_complex ER O-glycosylation (KLMA_30378_OG_EROG_sec_Pmt2p_Pmt5p_Pmt1p_Pmt6p_Pmt4p_Pmt3p_complex)
   dolichyl D-mannosyl phosphate [endoplasmic reticulum] + KLMA_30378 [endoplasmic reticulum] → dolichyl phosphate[endoplasmic reticulum] + KLMA_30378_OG_M1 [endoplasmic reticulum]

9696. KLMA_30378_OG_M1_ERNG_NG_OSTC_complex ER N-glycosylation (KLMA_30378_ERNG_NG_sec_OSTC_complex)
   2 Glucose(3)Mannose(9)GlucoseNAc(2)-PP-dolichol [endoplasmic reticulum] + KLMA_30378_OG_M1 [endoplasmic reticulum] → 2 dolichyl phosphate[endoplasmic reticulum] + KLMA_30378_OG_M1_G3M9 [endoplasmic reticulum]

9697. KLMA_30378_export sp to cytosol (KLMA_30378_export_sp_to_c)
   KLMA_30378_sp [endoplasmic reticulum] → KLMA 30378 sp [cytoplasm]

9698. KLMA_30378_OG_M1_M9_Survaliancecplx formation of misfoled protein_Yos9p_Hrd1p_Hrd3p (KLMA_30378_ERADL_sec_Sbh1p_Sss1p_Ssh1p_Cdc48p_Ubx2p_Ufd1p_Npl4p_complex)
   8 Ubiquitin for Transfer [cytoplasm] + KLMA_30378_OG_M1_M9_misf_G5 [endoplasmic reticulum] → 8 Ubiquitin [cytoplasm] + KLMA 30378 OG M1 M9 misf G6 [cytoplasm]

9699. KLMA 30378 OG M1 M9 ERAD sec Dsk2p Rad23p Png1p Uba1p complex (KLMA_30378_ERAD7A_sec_Dsk2p_Rad23p_Png1p_Uba1p_complex)
   KLMA 30378 OG M1 M9 misf G6 [cytoplasm] → 4 N-acetyl-alpha-D-glucosamine 1-phosphate [cytoplasm] + 15 D-mannose [endoplasmic reticulum] + KLMA 30378 misfolding [cytoplasm]

9700. KLMA 30378 OG M1 M8 GNG G4 GOG G2 mature LDSV Arf1p Sec3p Sec5p Sec6p Sec8p Sec10p Sec15p Exo70p Exo84p Sec4p Chc1p Clc1p (KLMA_30378_LDSV_sec_Arf1p_Sec3p_Sec5p_Sec6p_Sec8p_Sec10p_Sec15p_Exo70p_Exo84p_Sec4p_Chc1p_Clc1p_complex)
   H2O [cytoplasm] + GTP [cytoplasm] + KLMA 30378 OG M1 M8 GNG G4 GOG G2 mature[Golgi] [Golgi] → H+ [cytoplasm] + phosphate [cytoplasm] + GDP [cytoplasm] + KLMA_30378_folding [cell envelope]

9701. r_0877_fwd_complex_formation
   KLMA_30378_folding [cell envelope] → r 0877 fwd complex [cytoplasm]

9702. r_0877_rvs_complex_formation
   KLMA_30378_folding [cell envelope] → r 0877 rvs complex [cytoplasm]

9703. r_0878_fwd_complex_formation
   KLMA_30378_folding [cell envelope] → r 0878 fwd complex [cytoplasm]

9704. r_0878_rvs_complex_formation
   KLMA_30378_folding [cell envelope] → r 0878 rvs complex [cytoplasm]

9705. r_1173_6_fwd_complex_formation
   KLMA_30378_folding [cell envelope] → r 1173 6 fwd complex [cytoplasm]

9706. r_1173_6_rvs_complex_formation
   KLMA_30378_folding [cell envelope] → r 1173 6 rvs complex [cytoplasm]

9707. KLMA_30412 Signal peptidase (KLMA_30412_co_translation_TC_sec_SPC_complex)
   H2O [cytoplasm] + KLMA 30412 translocate 3 [cytoplasm] → KLMA_30412 [endoplasmic reticulum] + KLMA_30412_sp [endoplasmic reticulum]

9708. KLMA_30412_export sp to cytosol (KLMA_30412_export_sp_to_c)
   KLMA_30412_sp [endoplasmic reticulum] → KLMA 30412 sp [cytoplasm]

9709. KLMA_30412_Survaliancecplx formation of misfoled protein_Yos9p_Hrd1p_Hrd3p (KLMA_30412_ERADL_sec_Sbh1p_Sss1p_Ssh1p_Cdc48p_Ubx2p_Ufd1p_Npl4p_complex)
   8 Ubiquitin for Transfer [cytoplasm] + KLMA_30412_misf_G5 [endoplasmic reticulum] → 8 Ubiquitin [cytoplasm] + KLMA 30412 misf G6 [cytoplasm]

9710. KLMA 30412 mature LDSV Arf1p Sec3p Sec5p Sec6p Sec8p Sec10p Sec15p Exo70p Exo84p Sec4p Chc1p Clc1p (KLMA_30412_LDSV_sec_Arf1p_Sec3p_Sec5p_Sec6p_Sec8p_Sec10p_Sec15p_Exo70p_Exo84p_Sec4p_Chc1p_Clc1p_complex)
   H2O [cytoplasm] + GTP [cytoplasm] + KLMA 30412 mature[Golgi] [Golgi] → H+ [cytoplasm] + phosphate [cytoplasm] + GDP [cytoplasm] + KLMA_30412_folding [cell envelope]

9711. r_0347_complex_formation
   KLMA_30412_folding [cell envelope] → r 0347 complex [cytoplasm]

9712. r_0404_1_complex_formation
   KLMA_30412_folding [cell envelope] → r 0404 1 complex [cytoplasm]

9713. r_0405_1_complex_formation
   KLMA_30412_folding [cell envelope] → r 0405 1 complex [cytoplasm]

9714. r_0406_1_complex_formation
   KLMA_30412_folding [cell envelope] → r 0406 1 complex [cytoplasm]

9715. KLMA_30418_Post_translation_PSTA_sec_BIP_NEFS_complex
   13 ATP [cytoplasm] + 13 H2O [cytoplasm] + KLMA 30418 translocate 3 [cytoplasm] → 13 H+ [cytoplasm] + 13 ADP [cytoplasm] + 13 phosphate [cytoplasm] + KLMA_30418 [endoplasmic reticulum]

9716. KLMA_30418_Survaliancecplx formation of misfoled protein_Yos9p_Hrd1p_Hrd3p (KLMA_30418_ERADL_sec_Sbh1p_Sss1p_Ssh1p_Cdc48p_Ubx2p_Ufd1p_Npl4p_complex)
   8 Ubiquitin for Transfer [cytoplasm] + KLMA_30418_misf_G5 [endoplasmic reticulum] → 8 Ubiquitin [cytoplasm] + KLMA 30418 misf G6 [cytoplasm]

9717. KLMA 30418 mature LDSV Arf1p Sec3p Sec5p Sec6p Sec8p Sec10p Sec15p Exo70p Exo84p Sec4p Chc1p Clc1p (KLMA_30418_LDSV_sec_Arf1p_Sec3p_Sec5p_Sec6p_Sec8p_Sec10p_Sec15p_Exo70p_Exo84p_Sec4p_Chc1p_Clc1p_complex)
   H2O [cytoplasm] + GTP [cytoplasm] + KLMA 30418 mature[Golgi] [Golgi] → H+ [cytoplasm] + phosphate [cytoplasm] + GDP [cytoplasm] + KLMA_30418_folding [cell envelope]

9718. r_0423_2_complex_formation
   KLMA_30418_folding [cell envelope] → r 0423 2 complex [cytoplasm]

9719. KLMA_30421_Post_translation_PSTA_sec_BIP_NEFS_complex
   16 ATP [cytoplasm] + 16 H2O [cytoplasm] + KLMA 30421 translocate 3 [cytoplasm] → 16 H+ [cytoplasm] + 16 ADP [cytoplasm] + 16 phosphate [cytoplasm] + KLMA_30421 [endoplasmic reticulum]

9720. KLMA_30421_ERADM_sec_Sbh1p_Sss1p_Ssh1p_Cdc48p_Ubx2p_Ufd1p_Npl4p_complex
   8 Ubiquitin for Transfer [cytoplasm] + KLMA_30421_misf_G5 [endoplasmic reticulum] → 8 Ubiquitin [cytoplasm] + KLMA 30421 misf G6 [cytoplasm]

9721. KLMA 30421 mature GLER COPI formation Arf1p Gea1p Gea2p Rer1p Erd2p Cop1p Sec26p Sec27p Sec21p Ret2p Sec28p Ret3p (KLMA_30421_GLER_COPI_formation_sec_Arf1p_Gea1p_Gea2p_Rer1p_Erd2p_Cop1p_Sec26p_Sec27p_Sec21p_Ret2p_Sec28p_Ret3p_complex)
   2 H2O [cytoplasm] + 2 GTP [cytoplasm] + KLMA 30421 mature[Golgi] [Golgi] → 2 H+ [cytoplasm] + 2 phosphate [cytoplasm] + 2 GDP [cytoplasm] + KLMA 30421 mature COPI G1 [cytoplasm]

9722. KLMA 30421 mature GLER COPI uncoating and fission Rer1p Ret2p Cop1p Sec27p Sec21p Bet1p (KLMA_30421_GLER_COPI_uncoating_and_fission_sec_Rer1p_Ret2p_Cop1p_Sec27p_Sec21p_Bet1p_complex)
   KLMA 30421 mature COPI G1 [cytoplasm] → KLMA_30421_mature [endoplasmic reticulum]

9723. Importing KLMA_30424 into m (KLMA_30424_importing_m)
   KLMA 30424 peptide [cytoplasm] → KLMA 30424 peptide [mitochondrion]

9724. export KLMA_30424 subunit from m (KLMA_30424_subunit_export_m)
   KLMA 30424 subunit [mitochondrion] → KLMA 30424 subunit [cytoplasm]

9725. KLMA_30426_Post_translation_PSTA_sec_BIP_NEFS_complex
   14 ATP [cytoplasm] + 14 H2O [cytoplasm] + KLMA 30426 translocate 3 [cytoplasm] → 14 H+ [cytoplasm] + 14 ADP [cytoplasm] + 14 phosphate [cytoplasm] + KLMA_30426 [endoplasmic reticulum]

9726. KLMA_30426_ERADM_sec_Sbh1p_Sss1p_Ssh1p_Cdc48p_Ubx2p_Ufd1p_Npl4p_complex
   8 Ubiquitin for Transfer [cytoplasm] + KLMA_30426_misf_G5 [endoplasmic reticulum] → 8 Ubiquitin [cytoplasm] + KLMA 30426 misf G6 [cytoplasm]

9727. KLMA 30426 mature GLER COPI formation Arf1p Gea1p Gea2p Rer1p Erd2p Cop1p Sec26p Sec27p Sec21p Ret2p Sec28p Ret3p (KLMA_30426_GLER_COPI_formation_sec_Arf1p_Gea1p_Gea2p_Rer1p_Erd2p_Cop1p_Sec26p_Sec27p_Sec21p_Ret2p_Sec28p_Ret3p_complex)
   2 H2O [cytoplasm] + 2 GTP [cytoplasm] + KLMA 30426 mature[Golgi] [Golgi] → 2 H+ [cytoplasm] + 2 phosphate [cytoplasm] + 2 GDP [cytoplasm] + KLMA 30426 mature COPI G1 [cytoplasm]

9728. KLMA 30426 mature GLER COPI uncoating and fission Rer1p Ret2p Cop1p Sec27p Sec21p Bet1p (KLMA_30426_GLER_COPI_uncoating_and_fission_sec_Rer1p_Ret2p_Cop1p_Sec27p_Sec21p_Bet1p_complex)
   KLMA 30426 mature COPI G1 [cytoplasm] → KLMA_30426_mature [endoplasmic reticulum]

9729. KLMA_30430 Signal peptidase (KLMA_30430_co_translation_TC_sec_SPC_complex)
   H2O [cytoplasm] + KLMA 30430 translocate 3 [cytoplasm] → KLMA_30430 [endoplasmic reticulum] + KLMA_30430_sp [endoplasmic reticulum]

9730. KLMA_30430_ERNG_NG_OSTC_complex ER N-glycosylation (KLMA_30430_ERNG_NG_sec_OSTC_complex)
   Glucose(3)Mannose(9)GlucoseNAc(2)-PP-dolichol [endoplasmic reticulum] + KLMA_30430 [endoplasmic reticulum] → dolichyl phosphate[endoplasmic reticulum] + KLMA_30430_G3M9 [endoplasmic reticulum]

9731. KLMA_30430_export sp to cytosol (KLMA_30430_export_sp_to_c)
   KLMA_30430_sp [endoplasmic reticulum] → KLMA 30430 sp [cytoplasm]

9732. KLMA 30430 M9 ERADM sec Sbh1p Sss1p Ssh1p Cdc48p Ubx2p Ufd1p Npl4p complex (KLMA_30430_ERADM_sec_Sbh1p_Sss1p_Ssh1p_Cdc48p_Ubx2p_Ufd1p_Npl4p_complex)
   8 Ubiquitin for Transfer [cytoplasm] + KLMA_30430_M9_misf_G5 [endoplasmic reticulum] → 8 Ubiquitin [cytoplasm] + KLMA 30430 M9 misf G6 [cytoplasm]

9733. KLMA 30430 M9 ERAD sec Dsk2p Rad23p Png1p Uba1p complex (KLMA_30430_ERAD7A_sec_Dsk2p_Rad23p_Png1p_Uba1p_complex)
   KLMA 30430 M9 misf G6 [cytoplasm] → 2 N-acetyl-alpha-D-glucosamine 1-phosphate [cytoplasm] + 7 D-mannose [endoplasmic reticulum] + KLMA 30430 misfolding [cytoplasm]

9734. KLMA 30430 M8 GNG G4 mature GLER COPI formation Arf1p Gea1p Gea2p Rer1p Erd2p Cop1p Sec26p Sec27p Sec21p Ret2p Sec28p Ret3p (KLMA_30430_GLER_COPI_formation_sec_Arf1p_Gea1p_Gea2p_Rer1p_Erd2p_Cop1p_Sec26p_Sec27p_Sec21p_Ret2p_Sec28p_Ret3p_complex)
   2 H2O [cytoplasm] + 2 GTP [cytoplasm] + KLMA 30430 M8 GNG G4 mature[Golgi] [Golgi] → 2 H+ [cytoplasm] + 2 phosphate [cytoplasm] + 2 GDP [cytoplasm] + KLMA 30430 M8 GNG G4 mature COPI G1 [cytoplasm]

9735. KLMA 30430 M8 GNG G4 mature GLER COPI uncoating and fission Rer1p Ret2p Cop1p Sec27p Sec21p Bet1p (KLMA_30430_GLER_COPI_uncoating_and_fission_sec_Rer1p_Ret2p_Cop1p_Sec27p_Sec21p_Bet1p_complex)
   KLMA 30430 M8 GNG G4 mature COPI G1 [cytoplasm] → KLMA_30430_mature [endoplasmic reticulum]

9736. KLMA_30456 Signal peptidase (KLMA_30456_co_translation_TC_sec_SPC_complex)
   H2O [cytoplasm] + KLMA 30456 translocate 3 [cytoplasm] → KLMA_30456 [endoplasmic reticulum] + KLMA_30456_sp [endoplasmic reticulum]

9737. KLMA_30456_OG_EROG_Pmt2p_Pmt5p_Pmt1p_Pmt6p_Pmt4p_Pmt3p_complex ER O-glycosylation (KLMA_30456_OG_EROG_sec_Pmt2p_Pmt5p_Pmt1p_Pmt6p_Pmt4p_Pmt3p_complex)
   4 dolichyl D-mannosyl phosphate [endoplasmic reticulum] + KLMA_30456 [endoplasmic reticulum] → 4 dolichyl phosphate[endoplasmic reticulum] + KLMA_30456_OG_M1 [endoplasmic reticulum]

9738. KLMA_30456_export sp to cytosol (KLMA_30456_export_sp_to_c)
   KLMA_30456_sp [endoplasmic reticulum] → KLMA 30456 sp [cytoplasm]

9739. KLMA 30456 OG M1 ERADM sec Sbh1p Sss1p Ssh1p Cdc48p Ubx2p Ufd1p Npl4p complex (KLMA_30456_ERADM_sec_Sbh1p_Sss1p_Ssh1p_Cdc48p_Ubx2p_Ufd1p_Npl4p_complex)
   8 Ubiquitin for Transfer [cytoplasm] + KLMA_30456_OG_M1_misf_G5 [endoplasmic reticulum] → 8 Ubiquitin [cytoplasm] + KLMA 30456 OG M1 misf G6 [cytoplasm]

9740. KLMA 30456 OG M1 ERAD sec Dsk2p Rad23p Png1p Uba1p complex (KLMA_30456_ERAD7B_sec_Dsk2p_Rad23p_Png1p_Uba1p_complex)
   KLMA 30456 OG M1 misf G6 [cytoplasm] → 4 D-mannose [endoplasmic reticulum] + KLMA 30456 misfolding [cytoplasm]

9741. KLMA 30456 OG M1 GOG G2 mature GLER COPI formation Arf1p Gea1p Gea2p Rer1p Erd2p Cop1p Sec26p Sec27p Sec21p Ret2p Sec28p Ret3p (KLMA_30456_GLER_COPI_formation_sec_Arf1p_Gea1p_Gea2p_Rer1p_Erd2p_Cop1p_Sec26p_Sec27p_Sec21p_Ret2p_Sec28p_Ret3p_complex)
   2 H2O [cytoplasm] + 2 GTP [cytoplasm] + KLMA 30456 OG M1 GOG G2 mature[Golgi] [Golgi] → 2 H+ [cytoplasm] + 2 phosphate [cytoplasm] + 2 GDP [cytoplasm] + KLMA 30456 OG M1 GOG G2 mature COPI G1 [cytoplasm]

9742. KLMA 30456 OG M1 GOG G2 mature GLER COPI uncoating and fission Rer1p Ret2p Cop1p Sec27p Sec21p Bet1p (KLMA_30456_GLER_COPI_uncoating_and_fission_sec_Rer1p_Ret2p_Cop1p_Sec27p_Sec21p_Bet1p_complex)
   KLMA 30456 OG M1 GOG G2 mature COPI G1 [cytoplasm] → KLMA_30456_mature [endoplasmic reticulum]

9743. KLMA_30461_Post_translation_PSTA_sec_BIP_NEFS_complex
   11 ATP [cytoplasm] + 11 H2O [cytoplasm] + KLMA 30461 translocate 3 [cytoplasm] → 11 H+ [cytoplasm] + 11 ADP [cytoplasm] + 11 phosphate [cytoplasm] + KLMA_30461 [endoplasmic reticulum]

9744. KLMA_30461_ERADM_sec_Sbh1p_Sss1p_Ssh1p_Cdc48p_Ubx2p_Ufd1p_Npl4p_complex
   8 Ubiquitin for Transfer [cytoplasm] + KLMA_30461_misf_G5 [endoplasmic reticulum] → 8 Ubiquitin [cytoplasm] + KLMA 30461 misf G6 [cytoplasm]

9745. KLMA 30461 mature GLER COPI formation Arf1p Gea1p Gea2p Rer1p Erd2p Cop1p Sec26p Sec27p Sec21p Ret2p Sec28p Ret3p (KLMA_30461_GLER_COPI_formation_sec_Arf1p_Gea1p_Gea2p_Rer1p_Erd2p_Cop1p_Sec26p_Sec27p_Sec21p_Ret2p_Sec28p_Ret3p_complex)
   2 H2O [cytoplasm] + 2 GTP [cytoplasm] + KLMA 30461 mature[Golgi] [Golgi] → 2 H+ [cytoplasm] + 2 phosphate [cytoplasm] + 2 GDP [cytoplasm] + KLMA 30461 mature COPI G1 [cytoplasm]

9746. KLMA 30461 mature GLER COPI uncoating and fission Rer1p Ret2p Cop1p Sec27p Sec21p Bet1p (KLMA_30461_GLER_COPI_uncoating_and_fission_sec_Rer1p_Ret2p_Cop1p_Sec27p_Sec21p_Bet1p_complex)
   KLMA 30461 mature COPI G1 [cytoplasm] → KLMA_30461_mature [endoplasmic reticulum]

9747. KLMA_30468_Post_translation_PSTA_sec_BIP_NEFS_complex
   11 ATP [cytoplasm] + 11 H2O [cytoplasm] + KLMA 30468 translocate 3 [cytoplasm] → 11 H+ [cytoplasm] + 11 ADP [cytoplasm] + 11 phosphate [cytoplasm] + KLMA_30468 [endoplasmic reticulum]

9748. KLMA_30468_Survaliancecplx formation of misfoled protein_Yos9p_Hrd1p_Hrd3p (KLMA_30468_ERADL_sec_Sbh1p_Sss1p_Ssh1p_Cdc48p_Ubx2p_Ufd1p_Npl4p_complex)
   8 Ubiquitin for Transfer [cytoplasm] + KLMA_30468_misf_G5 [endoplasmic reticulum] → 8 Ubiquitin [cytoplasm] + KLMA 30468 misf G6 [cytoplasm]

9749. KLMA 30468 mature LDSV Arf1p Sec3p Sec5p Sec6p Sec8p Sec10p Sec15p Exo70p Exo84p Sec4p Chc1p Clc1p (KLMA_30468_LDSV_sec_Arf1p_Sec3p_Sec5p_Sec6p_Sec8p_Sec10p_Sec15p_Exo70p_Exo84p_Sec4p_Chc1p_Clc1p_complex)
   H2O [cytoplasm] + GTP [cytoplasm] + KLMA 30468 mature[Golgi] [Golgi] → H+ [cytoplasm] + phosphate [cytoplasm] + GDP [cytoplasm] + KLMA_30468_folding [cell envelope]

9750. r_1025_complex_formation
   KLMA_30468_folding [cell envelope] → r 1025 complex [cytoplasm]

9751. KLMA_30480_Post_translation_PSTA_sec_BIP_NEFS_complex
   11 ATP [cytoplasm] + 11 H2O [cytoplasm] + KLMA 30480 translocate 3 [cytoplasm] → 11 H+ [cytoplasm] + 11 ADP [cytoplasm] + 11 phosphate [cytoplasm] + KLMA_30480 [endoplasmic reticulum]

9752. KLMA_30480_Survaliancecplx formation of misfoled protein_Yos9p_Hrd1p_Hrd3p (KLMA_30480_ERADL_sec_Sbh1p_Sss1p_Ssh1p_Cdc48p_Ubx2p_Ufd1p_Npl4p_complex)
   8 Ubiquitin for Transfer [cytoplasm] + KLMA_30480_misf_G5 [endoplasmic reticulum] → 8 Ubiquitin [cytoplasm] + KLMA 30480 misf G6 [cytoplasm]

9753. KLMA 30480 mature LDSV Arf1p Sec3p Sec5p Sec6p Sec8p Sec10p Sec15p Exo70p Exo84p Sec4p Chc1p Clc1p (KLMA_30480_LDSV_sec_Arf1p_Sec3p_Sec5p_Sec6p_Sec8p_Sec10p_Sec15p_Exo70p_Exo84p_Sec4p_Chc1p_Clc1p_complex)
   H2O [cytoplasm] + GTP [cytoplasm] + KLMA 30480 mature[Golgi] [Golgi] → H+ [cytoplasm] + phosphate [cytoplasm] + GDP [cytoplasm] + KLMA_30480_folding [cell envelope]

9754. r_0515_fwd_complex_formation
   KLMA_30480_folding [cell envelope] → r 0515 fwd complex [cytoplasm]

9755. r_0515_rvs_complex_formation
   KLMA_30480_folding [cell envelope] → r 0515 rvs complex [cytoplasm]

9756. r_0554_2_fwd_complex_formation
   KLMA_30480_folding [cell envelope] → r 0554 2 fwd complex [cytoplasm]

9757. r_0554_2_rvs_complex_formation
   KLMA_30480_folding [cell envelope] → r 0554 2 rvs complex [cytoplasm]

9758. KLMA_30485_Post_translation_PSTB_sec_Get1_Get2_complex
   KLMA 30485 translocate 2 [cytoplasm] → KLMA_30485 [endoplasmic reticulum]

9759. KLMA 30485 GPI G6 OG M1 M9 ERADM sec Sbh1p Sss1p Ssh1p Cdc48p Ubx2p Ufd1p Npl4p complex (KLMA_30485_ERADM_sec_Sbh1p_Sss1p_Ssh1p_Cdc48p_Ubx2p_Ufd1p_Npl4p_complex)
   8 Ubiquitin for Transfer [cytoplasm] + KLMA_30485_GPI_G6_OG_M1_M9_misf_G5 [endoplasmic reticulum] → 8 Ubiquitin [cytoplasm] + KLMA 30485 GPI G6 OG M1 M9 misf G6 [cytoplasm]

9760. KLMA 30485 GPI G6 OG M1 M9 ERAD sec Dsk2p Rad23p Png1p Uba1p complex (KLMA_30485_ERAD7A_sec_Dsk2p_Rad23p_Png1p_Uba1p_complex)
   KLMA 30485 GPI G6 OG M1 M9 misf G6 [cytoplasm] → 6 N-acetyl-alpha-D-glucosamine 1-phosphate [cytoplasm] + 22 D-mannose [endoplasmic reticulum] + KLMA 30485 misfolding [cytoplasm]

9761. KLMA 30485 GPI G6 OG M1 M8 GNG G4 GOG G2 mature GLER COPI formation Arf1p Gea1p Gea2p Rer1p Erd2p Cop1p Sec26p Sec27p Sec21p Ret2p Sec28p Ret3p (KLMA_30485_GLER_COPI_formation_sec_Arf1p_Gea1p_Gea2p_Rer1p_Erd2p_Cop1p_Sec26p_Sec27p_Sec21p_Ret2p_Sec28p_Ret3p_complex)
   2 H2O [cytoplasm] + 2 GTP [cytoplasm] + KLMA 30485 GPI G6 OG M1 M8 GNG G4 GOG G2 mature[Golgi] [Golgi] → 2 H+ [cytoplasm] + 2 phosphate [cytoplasm] + 2 GDP [cytoplasm] + KLMA 30485 GPI G6 OG M1 M8 GNG G4 GOG G2 mature COPI G1 [cytoplasm]

9762. KLMA 30485 GPI G6 OG M1 M8 GNG G4 GOG G2 mature GLER COPI uncoating and fission Rer1p Ret2p Cop1p Sec27p Sec21p Bet1p (KLMA_30485_GLER_COPI_uncoating_and_fission_sec_Rer1p_Ret2p_Cop1p_Sec27p_Sec21p_Bet1p_complex)
   KLMA 30485 GPI G6 OG M1 M8 GNG G4 GOG G2 mature COPI G1 [cytoplasm] → KLMA_30485_mature [endoplasmic reticulum]

9763. KLMA_30485_GPI_G6_OG_M1_M8_GNG_G4_GOG_G2_mature_GLER3_final demand (KLMA_30485_GLER3_Final_demand)
   KLMA_30485_mature [endoplasmic reticulum] → KLMA_30485_folding [endoplasmic reticulum membrane]

9764. r_0312_complex_formation
   KLMA_30485_folding [endoplasmic reticulum membrane] → r 0312 complex [cytoplasm]

9765. r_0329_complex_formation
   KLMA_30485_folding [endoplasmic reticulum membrane] → r 0329 complex [cytoplasm]

9766. KLMA_30497_Post_translation_PSTA_sec_BIP_NEFS_complex
   45 ATP [cytoplasm] + 45 H2O [cytoplasm] + KLMA 30497 translocate 3 [cytoplasm] → 45 H+ [cytoplasm] + 45 ADP [cytoplasm] + 45 phosphate [cytoplasm] + KLMA_30497 [endoplasmic reticulum]

9767. KLMA_30497_Survaliancecplx formation of misfoled protein_Yos9p_Hrd1p_Hrd3p (KLMA_30497_ERADL_sec_Sbh1p_Sss1p_Ssh1p_Cdc48p_Ubx2p_Ufd1p_Npl4p_complex)
   8 Ubiquitin for Transfer [cytoplasm] + KLMA_30497_misf_G5 [endoplasmic reticulum] → 8 Ubiquitin [cytoplasm] + KLMA 30497 misf G6 [cytoplasm]

9768. KLMA 30497 mature LDSV Arf1p Sec3p Sec5p Sec6p Sec8p Sec10p Sec15p Exo70p Exo84p Sec4p Chc1p Clc1p (KLMA_30497_LDSV_sec_Arf1p_Sec3p_Sec5p_Sec6p_Sec8p_Sec10p_Sec15p_Exo70p_Exo84p_Sec4p_Chc1p_Clc1p_complex)
   H2O [cytoplasm] + GTP [cytoplasm] + KLMA 30497 mature[Golgi] [Golgi] → H+ [cytoplasm] + phosphate [cytoplasm] + GDP [cytoplasm] + KLMA_30497_folding [cell envelope]

9769. r_0112_2_fwd_complex_formation
   KLMA_30497_folding [cell envelope] → r 0112 2 fwd complex [cytoplasm]

9770. r_0112_2_rvs_complex_formation
   KLMA_30497_folding [cell envelope] → r 0112 2 rvs complex [cytoplasm]

9771. KLMA_30505 Signal peptidase (KLMA_30505_co_translation_TC_sec_SPC_complex)
   H2O [cytoplasm] + KLMA 30505 translocate 3 [cytoplasm] → KLMA_30505 [endoplasmic reticulum] + KLMA_30505_sp [endoplasmic reticulum]

9772. KLMA_30505_ERNG_NG_OSTC_complex ER N-glycosylation (KLMA_30505_ERNG_NG_sec_OSTC_complex)
   5 Glucose(3)Mannose(9)GlucoseNAc(2)-PP-dolichol [endoplasmic reticulum] + KLMA_30505 [endoplasmic reticulum] → 5 dolichyl phosphate[endoplasmic reticulum] + KLMA_30505_G3M9 [endoplasmic reticulum]

9773. KLMA_30505_export sp to cytosol (KLMA_30505_export_sp_to_c)
   KLMA_30505_sp [endoplasmic reticulum] → KLMA 30505 sp [cytoplasm]

9774. KLMA 30505 M9 ERADM sec Sbh1p Sss1p Ssh1p Cdc48p Ubx2p Ufd1p Npl4p complex (KLMA_30505_ERADM_sec_Sbh1p_Sss1p_Ssh1p_Cdc48p_Ubx2p_Ufd1p_Npl4p_complex)
   8 Ubiquitin for Transfer [cytoplasm] + KLMA_30505_M9_misf_G5 [endoplasmic reticulum] → 8 Ubiquitin [cytoplasm] + KLMA 30505 M9 misf G6 [cytoplasm]

9775. KLMA 30505 M9 ERAD sec Dsk2p Rad23p Png1p Uba1p complex (KLMA_30505_ERAD7A_sec_Dsk2p_Rad23p_Png1p_Uba1p_complex)
   KLMA 30505 M9 misf G6 [cytoplasm] → 10 N-acetyl-alpha-D-glucosamine 1-phosphate [cytoplasm] + 35 D-mannose [endoplasmic reticulum] + KLMA 30505 misfolding [cytoplasm]

9776. KLMA 30505 M8 GNG G4 mature GLER COPI formation Arf1p Gea1p Gea2p Rer1p Erd2p Cop1p Sec26p Sec27p Sec21p Ret2p Sec28p Ret3p (KLMA_30505_GLER_COPI_formation_sec_Arf1p_Gea1p_Gea2p_Rer1p_Erd2p_Cop1p_Sec26p_Sec27p_Sec21p_Ret2p_Sec28p_Ret3p_complex)
   2 H2O [cytoplasm] + 2 GTP [cytoplasm] + KLMA 30505 M8 GNG G4 mature[Golgi] [Golgi] → 2 H+ [cytoplasm] + 2 phosphate [cytoplasm] + 2 GDP [cytoplasm] + KLMA 30505 M8 GNG G4 mature COPI G1 [cytoplasm]

9777. KLMA 30505 M8 GNG G4 mature GLER COPI uncoating and fission Rer1p Ret2p Cop1p Sec27p Sec21p Bet1p (KLMA_30505_GLER_COPI_uncoating_and_fission_sec_Rer1p_Ret2p_Cop1p_Sec27p_Sec21p_Bet1p_complex)
   KLMA 30505 M8 GNG G4 mature COPI G1 [cytoplasm] → KLMA_30505_mature [endoplasmic reticulum]

9778. KLMA_30509_Post_translation_PSTA_sec_BIP_NEFS_complex
   14 ATP [cytoplasm] + 14 H2O [cytoplasm] + KLMA 30509 translocate 3 [cytoplasm] → 14 H+ [cytoplasm] + 14 ADP [cytoplasm] + 14 phosphate [cytoplasm] + KLMA_30509 [endoplasmic reticulum]

9779. KLMA_30509_Survaliancecplx formation of misfoled protein_Yos9p_Hrd1p_Hrd3p (KLMA_30509_ERADL_sec_Sbh1p_Sss1p_Ssh1p_Cdc48p_Ubx2p_Ufd1p_Npl4p_complex)
   8 Ubiquitin for Transfer [cytoplasm] + KLMA_30509_misf_G5 [endoplasmic reticulum] → 8 Ubiquitin [cytoplasm] + KLMA 30509 misf G6 [cytoplasm]

9780. KLMA 30509 mature LDSV Arf1p Sec3p Sec5p Sec6p Sec8p Sec10p Sec15p Exo70p Exo84p Sec4p Chc1p Clc1p (KLMA_30509_LDSV_sec_Arf1p_Sec3p_Sec5p_Sec6p_Sec8p_Sec10p_Sec15p_Exo70p_Exo84p_Sec4p_Chc1p_Clc1p_complex)
   H2O [cytoplasm] + GTP [cytoplasm] + KLMA 30509 mature[Golgi] [Golgi] → H+ [cytoplasm] + phosphate [cytoplasm] + GDP [cytoplasm] + KLMA_30509_folding [cell envelope]

9781. r_1318_17_complex_formation
   KLMA_30509_folding [cell envelope] → r 1318 17 complex [cytoplasm]

9782. r_1319_17_fwd_complex_formation
   KLMA_30509_folding [cell envelope] → r 1319 17 fwd complex [cytoplasm]

9783. r_1319_17_rvs_complex_formation
   KLMA_30509_folding [cell envelope] → r 1319 17 rvs complex [cytoplasm]

9784. r_1327_17_complex_formation
   KLMA_30509_folding [cell envelope] → r 1327 17 complex [cytoplasm]

9785. r_1330_17_complex_formation
   KLMA_30509_folding [cell envelope] → r 1330 17 complex [cytoplasm]

9786. r_1332_12_complex_formation
   KLMA_30509_folding [cell envelope] → r 1332 12 complex [cytoplasm]

9787. r_1342_17_complex_formation
   KLMA_30509_folding [cell envelope] → r 1342 17 complex [cytoplasm]

9788. r_1345_12_complex_formation
   KLMA_30509_folding [cell envelope] → r 1345 12 complex [cytoplasm]

9789. r_1354_17_complex_formation
   KLMA_30509_folding [cell envelope] → r 1354 17 complex [cytoplasm]

9790. r_1356_15_complex_formation
   KLMA_30509_folding [cell envelope] → r 1356 15 complex [cytoplasm]

9791. r_1357_18_complex_formation
   KLMA_30509_folding [cell envelope] → r 1357 18 complex [cytoplasm]

9792. r_1361_17_complex_formation
   KLMA_30509_folding [cell envelope] → r 1361 17 complex [cytoplasm]

9793. r_1363_18_complex_formation
   KLMA_30509_folding [cell envelope] → r 1363 18 complex [cytoplasm]

9794. r_1364_17_complex_formation
   KLMA_30509_folding [cell envelope] → r 1364 17 complex [cytoplasm]

9795. r_1365_17_complex_formation
   KLMA_30509_folding [cell envelope] → r 1365 17 complex [cytoplasm]

9796. r_1367_18_complex_formation
   KLMA_30509_folding [cell envelope] → r 1367 18 complex [cytoplasm]

9797. r_1368_15_complex_formation
   KLMA_30509_folding [cell envelope] → r 1368 15 complex [cytoplasm]

9798. r_1369_17_complex_formation
   KLMA_30509_folding [cell envelope] → r 1369 17 complex [cytoplasm]

9799. r_1371_17_complex_formation
   KLMA_30509_folding [cell envelope] → r 1371 17 complex [cytoplasm]

9800. r_1373_17_complex_formation
   KLMA_30509_folding [cell envelope] → r 1373 17 complex [cytoplasm]

9801. r_1374_17_complex_formation
   KLMA_30509_folding [cell envelope] → r 1374 17 complex [cytoplasm]

9802. r_1375_17_complex_formation
   KLMA_30509_folding [cell envelope] → r 1375 17 complex [cytoplasm]

9803. r_1376_17_complex_formation
   KLMA_30509_folding [cell envelope] → r 1376 17 complex [cytoplasm]

9804. r_1377_18_complex_formation
   KLMA_30509_folding [cell envelope] → r 1377 18 complex [cytoplasm]

9805. r_1378_18_complex_formation
   KLMA_30509_folding [cell envelope] → r 1378 18 complex [cytoplasm]

9806. r_1379_17_complex_formation
   KLMA_30509_folding [cell envelope] → r 1379 17 complex [cytoplasm]

9807. r_1394_6_fwd_complex_formation
   KLMA_30509_folding [cell envelope] → r 1394 6 fwd complex [cytoplasm]

9808. r_1394_6_rvs_complex_formation
   KLMA_30509_folding [cell envelope] → r 1394 6 rvs complex [cytoplasm]

9809. r_1401_17_complex_formation
   KLMA_30509_folding [cell envelope] → r 1401 17 complex [cytoplasm]

9810. r_1402_17_complex_formation
   KLMA_30509_folding [cell envelope] → r 1402 17 complex [cytoplasm]

9811. r_1403_17_complex_formation
   KLMA_30509_folding [cell envelope] → r 1403 17 complex [cytoplasm]

9812. r_1559_17_complex_formation
   KLMA_30509_folding [cell envelope] → r 1559 17 complex [cytoplasm]

9813. r_1560_17_complex_formation
   KLMA_30509_folding [cell envelope] → r 1560 17 complex [cytoplasm]

9814. Importing KLMA_30527 into m (KLMA_30527_importing_m)
   KLMA 30527 peptide [cytoplasm] → KLMA 30527 peptide [mitochondrion]

9815. export KLMA_30527 subunit from m (KLMA_30527_subunit_export_m)
   KLMA 30527 subunit [mitochondrion] → KLMA 30527 subunit [cytoplasm]

9816. Importing KLMA_30530 into m (KLMA_30530_importing_m)
   KLMA 30530 peptide [cytoplasm] → KLMA 30530 peptide [mitochondrion]

9817. export KLMA_30530 subunit from m (KLMA_30530_subunit_export_m)
   KLMA 30530 subunit [mitochondrion] → KLMA 30530 subunit [cytoplasm]

9818. KLMA_30539 Signal peptidase (KLMA_30539_co_translation_TC_sec_SPC_complex)
   H2O [cytoplasm] + KLMA 30539 translocate 3 [cytoplasm] → KLMA_30539 [endoplasmic reticulum] + KLMA_30539_sp [endoplasmic reticulum]

9819. KLMA_30539_ERNG_NG_OSTC_complex ER N-glycosylation (KLMA_30539_ERNG_NG_sec_OSTC_complex)
   6 Glucose(3)Mannose(9)GlucoseNAc(2)-PP-dolichol [endoplasmic reticulum] + KLMA_30539 [endoplasmic reticulum] → 6 dolichyl phosphate[endoplasmic reticulum] + KLMA_30539_G3M9 [endoplasmic reticulum]

9820. KLMA_30539_export sp to cytosol (KLMA_30539_export_sp_to_c)
   KLMA_30539_sp [endoplasmic reticulum] → KLMA 30539 sp [cytoplasm]

9821. KLMA 30539 M9 ERADM sec Sbh1p Sss1p Ssh1p Cdc48p Ubx2p Ufd1p Npl4p complex (KLMA_30539_ERADM_sec_Sbh1p_Sss1p_Ssh1p_Cdc48p_Ubx2p_Ufd1p_Npl4p_complex)
   8 Ubiquitin for Transfer [cytoplasm] + KLMA_30539_M9_misf_G5 [endoplasmic reticulum] → 8 Ubiquitin [cytoplasm] + KLMA 30539 M9 misf G6 [cytoplasm]

9822. KLMA 30539 M9 ERAD sec Dsk2p Rad23p Png1p Uba1p complex (KLMA_30539_ERAD7A_sec_Dsk2p_Rad23p_Png1p_Uba1p_complex)
   KLMA 30539 M9 misf G6 [cytoplasm] → 12 N-acetyl-alpha-D-glucosamine 1-phosphate [cytoplasm] + 42 D-mannose [endoplasmic reticulum] + KLMA 30539 misfolding [cytoplasm]

9823. KLMA 30539 M8 GNG G4 mature GLER COPI formation Arf1p Gea1p Gea2p Rer1p Erd2p Cop1p Sec26p Sec27p Sec21p Ret2p Sec28p Ret3p (KLMA_30539_GLER_COPI_formation_sec_Arf1p_Gea1p_Gea2p_Rer1p_Erd2p_Cop1p_Sec26p_Sec27p_Sec21p_Ret2p_Sec28p_Ret3p_complex)
   2 H2O [cytoplasm] + 2 GTP [cytoplasm] + KLMA 30539 M8 GNG G4 mature[Golgi] [Golgi] → 2 H+ [cytoplasm] + 2 phosphate [cytoplasm] + 2 GDP [cytoplasm] + KLMA 30539 M8 GNG G4 mature COPI G1 [cytoplasm]

9824. KLMA 30539 M8 GNG G4 mature GLER COPI uncoating and fission Rer1p Ret2p Cop1p Sec27p Sec21p Bet1p (KLMA_30539_GLER_COPI_uncoating_and_fission_sec_Rer1p_Ret2p_Cop1p_Sec27p_Sec21p_Bet1p_complex)
   KLMA 30539 M8 GNG G4 mature COPI G1 [cytoplasm] → KLMA_30539_mature [endoplasmic reticulum]

9825. KLMA_30545 Signal peptidase (KLMA_30545_co_translation_TC_sec_SPC_complex)
   H2O [cytoplasm] + KLMA 30545 translocate 3 [cytoplasm] → KLMA_30545 [endoplasmic reticulum] + KLMA_30545_sp [endoplasmic reticulum]

9826. KLMA_30545_ERNG_NG_OSTC_complex ER N-glycosylation (KLMA_30545_ERNG_NG_sec_OSTC_complex)
   5 Glucose(3)Mannose(9)GlucoseNAc(2)-PP-dolichol [endoplasmic reticulum] + KLMA_30545 [endoplasmic reticulum] → 5 dolichyl phosphate[endoplasmic reticulum] + KLMA_30545_G3M9 [endoplasmic reticulum]

9827. KLMA_30545_export sp to cytosol (KLMA_30545_export_sp_to_c)
   KLMA_30545_sp [endoplasmic reticulum] → KLMA 30545 sp [cytoplasm]

9828. KLMA_30545_M9_Survaliancecplx formation of misfoled protein_Yos9p_Hrd1p_Hrd3p (KLMA_30545_ERADL_sec_Sbh1p_Sss1p_Ssh1p_Cdc48p_Ubx2p_Ufd1p_Npl4p_complex)
   8 Ubiquitin for Transfer [cytoplasm] + KLMA_30545_M9_misf_G5 [endoplasmic reticulum] → 8 Ubiquitin [cytoplasm] + KLMA 30545 M9 misf G6 [cytoplasm]

9829. KLMA 30545 M9 ERAD sec Dsk2p Rad23p Png1p Uba1p complex (KLMA_30545_ERAD7A_sec_Dsk2p_Rad23p_Png1p_Uba1p_complex)
   KLMA 30545 M9 misf G6 [cytoplasm] → 10 N-acetyl-alpha-D-glucosamine 1-phosphate [cytoplasm] + 35 D-mannose [endoplasmic reticulum] + KLMA 30545 misfolding [cytoplasm]

9830. KLMA 30545 M8 GNG G4 mature transportFromGolgiToOthercompartment (KLMA_30545_transportFromGolgiToOthercompartment)
   KLMA 30545 M8 GNG G4 mature[Golgi] [Golgi] → KLMA 30545 folding [cytoplasm]

9831. KLMA_30583_Post_translation_PSTA_sec_BIP_NEFS_complex
   15 ATP [cytoplasm] + 15 H2O [cytoplasm] + KLMA 30583 translocate 3 [cytoplasm] → 15 H+ [cytoplasm] + 15 ADP [cytoplasm] + 15 phosphate [cytoplasm] + KLMA_30583 [endoplasmic reticulum]

9832. KLMA_30583_Survaliancecplx formation of misfoled protein_Yos9p_Hrd1p_Hrd3p (KLMA_30583_ERADL_sec_Sbh1p_Sss1p_Ssh1p_Cdc48p_Ubx2p_Ufd1p_Npl4p_complex)
   8 Ubiquitin for Transfer [cytoplasm] + KLMA_30583_misf_G5 [endoplasmic reticulum] → 8 Ubiquitin [cytoplasm] + KLMA 30583 misf G6 [cytoplasm]

9833. KLMA 30583 mature LDSV Arf1p Sec3p Sec5p Sec6p Sec8p Sec10p Sec15p Exo70p Exo84p Sec4p Chc1p Clc1p (KLMA_30583_LDSV_sec_Arf1p_Sec3p_Sec5p_Sec6p_Sec8p_Sec10p_Sec15p_Exo70p_Exo84p_Sec4p_Chc1p_Clc1p_complex)
   H2O [cytoplasm] + GTP [cytoplasm] + KLMA 30583 mature[Golgi] [Golgi] → H+ [cytoplasm] + phosphate [cytoplasm] + GDP [cytoplasm] + KLMA_30583_folding [cell envelope]

9834. r_1353_2_complex_formation
   KLMA_30583_folding [cell envelope] → r 1353 2 complex [cytoplasm]

9835. KLMA_30595_Post_translation_PSTA_sec_BIP_NEFS_complex
   17 ATP [cytoplasm] + 17 H2O [cytoplasm] + KLMA 30595 translocate 3 [cytoplasm] → 17 H+ [cytoplasm] + 17 ADP [cytoplasm] + 17 phosphate [cytoplasm] + KLMA_30595 [endoplasmic reticulum]

9836. KLMA_30595_Survaliancecplx formation of misfoled protein_Yos9p_Hrd1p_Hrd3p (KLMA_30595_ERADL_sec_Sbh1p_Sss1p_Ssh1p_Cdc48p_Ubx2p_Ufd1p_Npl4p_complex)
   8 Ubiquitin for Transfer [cytoplasm] + KLMA_30595_misf_G5 [endoplasmic reticulum] → 8 Ubiquitin [cytoplasm] + KLMA 30595 misf G6 [cytoplasm]

9837. KLMA 30595 mature LDSV Arf1p Sec3p Sec5p Sec6p Sec8p Sec10p Sec15p Exo70p Exo84p Sec4p Chc1p Clc1p (KLMA_30595_LDSV_sec_Arf1p_Sec3p_Sec5p_Sec6p_Sec8p_Sec10p_Sec15p_Exo70p_Exo84p_Sec4p_Chc1p_Clc1p_complex)
   H2O [cytoplasm] + GTP [cytoplasm] + KLMA 30595 mature[Golgi] [Golgi] → H+ [cytoplasm] + phosphate [cytoplasm] + GDP [cytoplasm] + KLMA_30595_folding [cell envelope]

9838. r_0455_3_complex_formation
   KLMA_30595_folding [cell envelope] → r 0455 3 complex [cytoplasm]

9839. KLMA_30601_Post_translation_PSTA_sec_BIP_NEFS_complex
   14 ATP [cytoplasm] + 14 H2O [cytoplasm] + KLMA 30601 translocate 3 [cytoplasm] → 14 H+ [cytoplasm] + 14 ADP [cytoplasm] + 14 phosphate [cytoplasm] + KLMA_30601 [endoplasmic reticulum]

9840. KLMA_30601_Survaliancecplx formation of misfoled protein_Yos9p_Hrd1p_Hrd3p (KLMA_30601_ERADL_sec_Sbh1p_Sss1p_Ssh1p_Cdc48p_Ubx2p_Ufd1p_Npl4p_complex)
   8 Ubiquitin for Transfer [cytoplasm] + KLMA_30601_misf_G5 [endoplasmic reticulum] → 8 Ubiquitin [cytoplasm] + KLMA 30601 misf G6 [cytoplasm]

9841. KLMA 30601 mature LDSV Arf1p Sec3p Sec5p Sec6p Sec8p Sec10p Sec15p Exo70p Exo84p Sec4p Chc1p Clc1p (KLMA_30601_LDSV_sec_Arf1p_Sec3p_Sec5p_Sec6p_Sec8p_Sec10p_Sec15p_Exo70p_Exo84p_Sec4p_Chc1p_Clc1p_complex)
   H2O [cytoplasm] + GTP [cytoplasm] + KLMA 30601 mature[Golgi] [Golgi] → H+ [cytoplasm] + phosphate [cytoplasm] + GDP [cytoplasm] + KLMA_30601_folding [cell envelope]

9842. r_1383_6_fwd_complex_formation
   KLMA_30601_folding [cell envelope] → r 1383 6 fwd complex [cytoplasm]

9843. r_1383_6_rvs_complex_formation
   KLMA_30601_folding [cell envelope] → r 1383 6 rvs complex [cytoplasm]

9844. r_1478_12_fwd_complex_formation
   KLMA_30601_folding [cell envelope] → r 1478 12 fwd complex [cytoplasm]

9845. r_1478_12_rvs_complex_formation
   KLMA_30601_folding [cell envelope] → r 1478 12 rvs complex [cytoplasm]

9846. r_1705_1_fwd_complex_formation
   KLMA_30601_folding [cell envelope] → r 1705 1 fwd complex [cytoplasm]

9847. r_1705_1_rvs_complex_formation
   KLMA_30601_folding [cell envelope] → r 1705 1 rvs complex [cytoplasm]

9848. KLMA_30607_Post_translation_PSTA_sec_BIP_NEFS_complex
   17 ATP [cytoplasm] + 17 H2O [cytoplasm] + KLMA 30607 translocate 3 [cytoplasm] → 17 H+ [cytoplasm] + 17 ADP [cytoplasm] + 17 phosphate [cytoplasm] + KLMA_30607 [endoplasmic reticulum]

9849. KLMA_30607_Survaliancecplx formation of misfoled protein_Yos9p_Hrd1p_Hrd3p (KLMA_30607_ERADL_sec_Sbh1p_Sss1p_Ssh1p_Cdc48p_Ubx2p_Ufd1p_Npl4p_complex)
   8 Ubiquitin for Transfer [cytoplasm] + KLMA_30607_misf_G5 [endoplasmic reticulum] → 8 Ubiquitin [cytoplasm] + KLMA 30607 misf G6 [cytoplasm]

9850. KLMA 30607 mature LDSV Arf1p Sec3p Sec5p Sec6p Sec8p Sec10p Sec15p Exo70p Exo84p Sec4p Chc1p Clc1p (KLMA_30607_LDSV_sec_Arf1p_Sec3p_Sec5p_Sec6p_Sec8p_Sec10p_Sec15p_Exo70p_Exo84p_Sec4p_Chc1p_Clc1p_complex)
   H2O [cytoplasm] + GTP [cytoplasm] + KLMA 30607 mature[Golgi] [Golgi] → H+ [cytoplasm] + phosphate [cytoplasm] + GDP [cytoplasm] + KLMA_30607_folding [cell envelope]

9851. r_1321_22_fwd_complex_formation
   KLMA_30607_folding [cell envelope] → r 1321 22 fwd complex [cytoplasm]

9852. r_1321_22_rvs_complex_formation
   KLMA_30607_folding [cell envelope] → r 1321 22 rvs complex [cytoplasm]

9853. r_1323_22_fwd_complex_formation
   KLMA_30607_folding [cell envelope] → r 1323 22 fwd complex [cytoplasm]

9854. r_1323_22_rvs_complex_formation
   KLMA_30607_folding [cell envelope] → r 1323 22 rvs complex [cytoplasm]

9855. r_1324_22_fwd_complex_formation
   KLMA_30607_folding [cell envelope] → r 1324 22 fwd complex [cytoplasm]

9856. r_1324_22_rvs_complex_formation
   KLMA_30607_folding [cell envelope] → r 1324 22 rvs complex [cytoplasm]

9857. r_1331_22_fwd_complex_formation
   KLMA_30607_folding [cell envelope] → r 1331 22 fwd complex [cytoplasm]

9858. r_1331_22_rvs_complex_formation
   KLMA_30607_folding [cell envelope] → r 1331 22 rvs complex [cytoplasm]

9859. r_1334_22_fwd_complex_formation
   KLMA_30607_folding [cell envelope] → r 1334 22 fwd complex [cytoplasm]